Nitrogen metabolism in Gardnerella vaginalis 284V
Subsystem of 698950.3 (emmamglass/Gardnerella_Pangenome), a genome-scale metabolic model of Gardnerella vaginalis 284V. It holds 3 reactions and 5 genes.
The model file names no subsystems; reactions are grouped by the subsystem or pathway that their identifiers have in BiGG, VMH, KEGG or MetaCyc, so a group may be only a fragment of its pathway.
Gene identifiers with a prefix, such as gvg:HMPREF0421_20758, appear to be sequence matches in KEGG and can belong to other species.

1. ATP:carbamate phosphotransferase (rxn01016_c), EC 2.7.2.2
   Carbamate + ATP <=> ADP + Carbamoylphosphate  (cytosol)
   Genes: gvg:HMPREF0421_20758 or haxi:HAALTHF_04080n or gvg:HMPREF0421_20757

2. ammonium-hydroxide:NADP+ oxidoreductase (rxn14028_c), EC 1.7.1.4
   Nitrite + 3 NADH + 4 H+ => NH4OH + H2O + 3 NAD  (cytosol)
   Genes: mah:MEALZ_2286

3. reduced ferredoxin:dinitrogen oxidoreductase (ATP-hydrolysing) (rxn06874_c), EC 1.18.6.1
   N2 + 16 H2O + 16 ATP + 8 Reducedferredoxin <=> H2 + 16 ADP + 16 Phosphate + 2 NH3 + 6 H+ + 8 Oxidizedferredoxin  (cytosol)
   Genes: cyp:PCC8801_1785